One subsystem of Path2Models BMID000000140575, a genome-scale metabolic model of Cryptobacterium curtum (strain ATCC 700683 / DSM 15641 / 12-3): 2 reactions and 1 gene.
The model assigns no subsystems; reactions are grouped by the KEGG pathway of their KEGG reaction, so a group may be only a fragment of its pathway. Arrows are two-way because the pipeline did not curate directions.

1. Glutathione: 15-HPETE oxidoreductase, EC 1.11.1.9
   15(S)-HPETE(1-) + 2 glutathione <-> glutathione disulfide(2-) + H2O + 15(S)-HETE(1-)  (intracellular)
   Genes: Ccur_08510

2. Glutathione: 5-HPETE oxidoreductase, EC 1.11.1.9
   2 glutathione + 5(S)-HPTE <-> glutathione disulfide(2-) + H2O + 5-hydroxy-6E,8Z,11Z,14Z-icosatetraenoate  (intracellular)
   Genes: Ccur_08510

Subsystem: Arachidonic acid metabolism